Cardiolipin Biosynthesis CL(8:0/12:0/i-15:0/a-25:0) (SMP0668408)

Organism: Rattus norvegicus
Category: Metabolite Pathway / Metabolic
Propagated by homology from SMP0227408

Summary
Cardiolipin (CL) is an important component of the inner mitochondrial membrane where it constitutes about 20% of the total lipid composition. It is essential for the optimal function of numerous enzymes that are involved in mitochondrial energy metabolism (Wikipedia). Cardiolipin biosynthesis occurs mainly in the mitochondria, but there also exists an alternative synthesis route for CDP-diacylglycerol that takes place in the endoplasmic reticulum. This second route may supplement this pathway. All membrane-localized enzymes are coloured dark green in the image. First, dihydroxyacetone phosphate (or glycerone phosphate) from glycolysis is used by the cytosolic enzyme glycerol-3-phosphate dehydrogenase [NAD(+)] to synthesize sn-glycerol 3-phosphate. Second, the mitochondrial outer membrane enzyme glycerol-3-phosphate acyltransferase esterifies an acyl-group to the sn-1 position of sn-glycerol 3-phosphate to form 1-acyl-sn-glycerol 3-phosphate (lysophosphatidic acid or LPA). Third, the enzyme 1-acyl-sn-glycerol-3-phosphate acyltransferase converts LPA into phosphatidic acid (PA or 1,2-diacyl-sn-glycerol 3-phosphate) by esterifying an acyl-group to the sn-2 position of the glycerol backbone. PA is then transferred to the inner mitochondrial membrane to continue cardiolipin synthesis. Fourth, magnesium-dependent phosphatidate cytidylyltransferase catalyzes the conversion of PA into CDP-diacylglycerol. Fifth, CDP-diacylglycerol--glycerol-3-phosphate 3-phosphatidyltransferase synthesizes phosphatidylglycerophosphate (PGP). Sixth, phosphatidylglycerophosphatase and protein-tyrosine phosphatase dephosphorylates PGP to form phosphatidylglycerol (PG). Last, cardiolipin synthase catalyzes the synthesis of cardiolipin by transferring a phosphatidyl group from a second CDP-diacylglycerol to PG. It requires a divalent metal cation cofactor.

References
PMID 15057822, PMID 22673903, PMID 15489334, PMID 15632090